Model Exported from COBRA Toolbox (hongzhonglu/yeast_GEM_multi_omics_analysis): One carbon pool by folate
Organism: Saccharomyces cerevisiae S288C
5 reactions and 4 genes.

reaction | equation | compartment | EC | gene rule | PMID
r_0080: 5,10-methylenetetrahydrofolate reductase (NADPH) | 5,10-methylenetetrahydrofolate + H+ + NADPH -> 5-methyltetrahydrofolate + NADP(+) | cytoplasm | - | MET13 [YGL125W] or MET12 [YPL023C] | -
r_0732: methylenetetrahydrofolate dehydrogenase (NADP) | 5,10-methylenetetrahydrofolate + NADP(+) <-> 5,10-methenyl-THF + NADPH | cytoplasm | - | ADE3 [YGR204W] | -
r_0725: methenyltetrahydrofolate cyclohydrolase | 5,10-methenyl-THF + H2O <-> 10-formyl-THF + H+ | cytoplasm | - | ADE3 [YGR204W] | -
r_0446: formate-tetrahydrofolate ligase | ATP + formate + THF <-> 10-formyl-THF + ADP + phosphate | cytoplasm | - | ADE3 [YGR204W] | -
r_0731: methylenetetrahydrofolate dehydrogenase (NAD) | 5,10-methylenetetrahydrofolate + NAD -> 5,10-methenyl-THF + NADH | cytoplasm | - | MTD1 [YKR080W] | -